SRR9206140.asm1 (Gibbons-Lab/2021_microbiome_course_data): Aromatic Compounds Degradation, Toluene Pathway
Organism: an organism or community that the file does not name
9 reactions and 1 gene.
The model file names no subsystems; reactions are grouped by the subsystem or pathway that their identifiers have in BiGG, VMH, KEGG or MetaCyc, so a group may be only a fragment of its pathway.

reaction | equation | compartment | EC | gene rule | PMID
PXMO: Toluene monooxygenase  pWW0 | H+ + NADH + O2 + P-methyltoluene → 4-methylbenzyl alcohol + H2O + NAD+ | cytosol | 1.14.13.- | - | -
4MBZALDH: Benzyl alcohol dehydrogenase | 4-methylbenzyl alcohol + NAD+ → P-methylbenzaldehyde + H+ + NADH | cytosol | 1.1.1.21, 1.1.1.90 | - | -
4MBZDH: Benzaldehyde dehydrogenase | P-methylbenzaldehyde + H2O + NAD+ → 2 H+ + NADH + P-toluate | cytosol | 1.2.1.28, 1.2.1.3, 1.2.1.7 | - | -
PTOLDOX: Benzoate 1 2 dioxygenase | H+ + NADH + O2 + P-toluate → Cis-1,2-Dihydroxy-4-methylcyclohexa-3,5-diene-1-carboxylate + NAD+ | cytosol | 1.14.12.-, 1.14.12.10 | - | -
DH4MCHCDH: 1 2 dihydrodihydroxybenzoate dehydrogenase | Cis-1,2-Dihydroxy-4-methylcyclohexa-3,5-diene-1-carboxylate + NAD+ → 4-Methylcatechol + CO2 + NADH | cytosol | 1.3.1.67 | - | -
4MCAT23DOX: Catechol 2 3 dioxygenase | 4-Methylcatechol + O2 → H+ + 2-Hydroxy-5-methyl-cis,cis-muconic semialdehyde | cytosol | 1.13.11.2 | - | -
HMSH2: 2 hydroxymuconic semi aldehyde  p xylene | H2O + 2-Hydroxy-5-methyl-cis,cis-muconic semialdehyde → 2-Hydroxy-cis-hex-2,4-dienoate + Formate + H+ | cytosol | 3.7.1.9 | - | -
OP4ENH2: 2 oxopent 4 enoate hydratase p xylene | 2-Hydroxy-cis-hex-2,4-dienoate + H2O → 4-Hydroxy-2-oxohexanoic acid | cytosol | 4.2.1.132, 4.2.1.80 | - | -
HOPNTAL2: 4-hydroxy-2-oxopentanoate aldolase(p-xylene) | 4-Hydroxy-2-oxohexanoic acid → Propanal + Pyruvate | cytosol | 4.1.2.n4, 4.1.3.39, 4.1.3.43 | k141_0_59 | -